SRR9206014.asm1 (Gibbons-Lab/2021_microbiome_course_data): Transport, solvent extrusion
Organism: an organism or community that the file does not name
17 reactions and 8 genes.
The model file names no subsystems; reactions are grouped by the subsystem or pathway that their identifiers have in BiGG, VMH, KEGG or MetaCyc, so a group may be only a fragment of its pathway.

1. Ampicilin  transport out via proton antiport TtgABC system  cytoplasmexternal
   Ampicillin [cytosol] + H+ [periplasm] => Ampicillin [extracellular space] + H+ [cytosol]
   Genes: k141_29_110 or (k141_26_269 and k141_48_49 and k141_48_50)

2. Ampicilin  transport out via proton antiport TtgABC system  periplasmexternal
   Ampicillin [periplasm] + H+ [periplasm] => Ampicillin [extracellular space] + H+ [cytosol]
   Genes: k141_29_110 or (k141_26_269 and k141_48_49 and k141_48_50)

3. Chloramphenicol extrusion
   Chloramphenicol [cytosol] + H+ [periplasm] => Chloramphenicol [extracellular space] + H+ [cytosol]
   Genes: k141_29_110 or (k141_26_269 and k141_48_49 and k141_48_50)

4. Chloramphenicol extrusion via ABC system
   ATP [cytosol] + Chloramphenicol [cytosol] + H2O [cytosol] => ADP [cytosol] + Chloramphenicol [extracellular space] + H+ [cytosol] + Phosphate [cytosol]
   Genes: k141_42_102

5. Formaldehyde extrusion pump
   Formaldehyde [cytosol] + H+ [periplasm] => Formaldehyde [extracellular space] + H+ [cytosol]
   Genes: k141_39_42 and k141_42_279

6. Indole transport out via proton antiport  cytosolexternal
   H+ [periplasm] + Indole [cytosol] => H+ [cytosol] + Indole [extracellular space]
   Genes: k141_29_110 or (k141_26_269 and k141_48_49 and k141_48_50)

7. Indole transport out via proton antiport  periplasmexternal
   H+ [periplasm] + Indole [periplasm] => H+ [cytosol] + Indole [extracellular space]
   Genes: k141_29_110 or (k141_26_269 and k141_48_49 and k141_48_50)

8. M xylene  transport out via proton antiport  cytosolexternal
   H+ [periplasm] + M-Xylene [cytosol] => H+ [cytosol] + M-Xylene [extracellular space]
   Genes: k141_29_110 or (k141_26_269 and k141_48_49 and k141_48_50)

9. M xylene transport out via proton antiport  periplasmexternal
   H+ [periplasm] + M-Xylene [periplasm] => H+ [cytosol] + M-Xylene [extracellular space]
   Genes: k141_29_110 or (k141_26_269 and k141_48_49 and k141_48_50)

10. Phenylethanol extrusiont via ABC system
   ATP [cytosol] + H2O [cytosol] + Phenylethyl alcohol [cytosol] => ADP [cytosol] + H+ [cytosol] + Phenylethyl alcohol [extracellular space] + Phosphate [cytosol]
   Genes: k141_42_102

11. P xylene  transport out via proton antiport  cytosolexternal
   H+ [periplasm] + P-methyltoluene [cytosol] => H+ [cytosol] + P-methyltoluene [extracellular space]
   Genes: k141_29_110 or (k141_26_269 and k141_48_49 and k141_48_50)

12. P xylene transport out via proton antiport  periplasmexternal
   H+ [periplasm] + P-methyltoluene [periplasm] => H+ [cytosol] + P-methyltoluene [extracellular space]
   Genes: k141_29_110 or (k141_26_269 and k141_48_49 and k141_48_50)

13. Toluene  transport out via proton antiport  cytosolexternal
   H+ [periplasm] + Toluene [cytosol] => H+ [cytosol] + Toluene [extracellular space]
   Genes: k141_29_110 or (k141_26_269 and k141_48_49 and k141_48_50)

14. Toluene  transport out via proton antiport  cytosolperiplasm
   H+ [periplasm] + Toluene [cytosol] => H+ [cytosol] + Toluene [periplasm]
   Genes: k141_48_31

15. Toluene transport out via proton antiport  periplasmexternal
   H+ [periplasm] + Toluene [periplasm] => H+ [cytosol] + Toluene [extracellular space]
   Genes: k141_29_110 or (k141_26_269 and k141_48_49 and k141_48_50)

16. Tetracycline transport via TtgABC  system
   H+ [periplasm] + Tetracycline [cytosol] => H+ [cytosol] + Tetracycline [extracellular space]
   Genes: k141_29_110 or (k141_26_269 and k141_48_49 and k141_48_50)

17. Tetracycline Efflux  MSF
   H+ [periplasm] + Tetracycline [cytosol] => H+ [cytosol] + Tetracycline [periplasm]
   Genes: k141_48_31

Genes: k141_29_110, k141_26_269, k141_48_49, k141_48_50, k141_42_102, k141_39_42, k141_42_279, k141_48_31